Glycine and Serine Metabolism in an organism or community that the file does not name
Subsystem of target_model_Cluster29_nrps (kaist-sbml/gem), a genome-scale metabolic model of an organism or community that the file does not name. It holds 8 reactions and 13 genes.

1. glycerate kinase, EC 2.7.1.165, 2.7.1.31
   ATP + (R)-Glycerate => ADP + D-Glycerate 2-phosphate + H+  (cytoplasm)
   Genes: SVEN_RS31185

2. phosphoglycerate dehydrogenase, EC 1.1.1.95
   NAD+ + 3-Phospho-D-glycerate => H+ + 3-Phosphohydroxypyruvate + NADH  (cytoplasm)
   Genes: SVEN_RS25750 or SVEN_RS17355

3. phosphoserine transaminase, EC 2.6.1.52
   L-Glutamate + 3-Phosphohydroxypyruvate => O-Phospho-L-serine + 2-Oxoglutarate  (cytoplasm)
   Genes: SVEN_RS20645

4. phosphoserine phosphatase (L-serine), EC 3.1.3.3
   O-Phospho-L-serine + H2O => L-Serine + Phosphate  (cytoplasm)
   Genes: SVEN_RS07070

5. glycine hydroxymethyltransferase
   5,6,7,8-Tetrahydrofolate + L-Serine => H2O + Glycine + 5,10-Methylenetetrahydrofolate  (cytoplasm)
   Genes: SVEN_RS24890 or SVEN_RS22395 or SVEN_RS25515 or SVEN_RS24890 or SVEN_RS22395 or SVEN_RS25515

6. glycine C-acetyltransferase, EC 2.3.1.29, 2.3.1.37
   Acetyl-CoA + Glycine <=> CoA + L-2-Amino-3-oxobutanoate  (cytoplasm)
   Genes: SVEN_RS04080 or SVEN_RS01470

7. L-serine deaminase, EC 4.3.1.15, 4.3.1.17, 4.3.1.19
   L-Serine => Pyruvate + Ammonium  (cytoplasm)
   Genes: SVEN_RS22930 or SVEN_RS25510

8. L-threonine dehydrogenase, EC 1.1.1.103
   L-Threonine + NAD+ => H+ + L-2-Amino-3-oxobutanoate + NADH  (cytoplasm)
   Genes: SVEN_RS01475